Pantothenate and CoA biosynthesis in Holdemania filiformis
Subsystem of 61171.3 (emmamglass/ProbioticsAndWomensHealth), a genome-scale metabolic model of Holdemania filiformis. It holds 11 reactions and 11 genes.
The model file names no subsystems; reactions are grouped by the subsystem or pathway that their identifiers have in BiGG, VMH, KEGG or MetaCyc, so a group may be only a fragment of its pathway.
Identifiers like dap:Dacet_2266 are KEGG genes, often of other species, which seem to stand in for this genome's matching genes.

reaction | equation | compartment | EC | gene rule | PMID
(R)-Pantoate:NADP+ 2-oxidoreductase | Pantoate + NADP <-> 2-Dehydropantoate + NADPH + H+ | cytosol | 1.1.1.169 | dap:Dacet_2266 | -
ATP:pantothenate 4'-phosphotransferase | Pantetheine + ATP <-> Phosphopantetheine + ADP + H+ | cytosol | 2.7.1.33, 2.7.1.34 | clb:Clo1100_1784 or ova:OBV_27770 or tur:AT726_07485 | -
Pantetheine-Phosphate Adenylyltransferase | ATP + Phosphopantetheine -> PPi + Dephospho-CoA | cytosol | 2.7.7.3 | cpy:Cphy_1322 | -
Dephospho-Coa Kinase | ATP + Dephospho-CoA -> ADP + CoA + H+ | cytosol | 2.7.1.24 | mhd:Marky_1186 | -
ATP:pantothenate 4'-phosphotransferase | N-Pantothenoylcysteine + ATP <-> ADP + H+ + (R)-4'-Phosphopantothenoyl-L-cysteine | cytosol | 2.7.1.33 | clb:Clo1100_1784 or ova:OBV_27770 or tur:AT726_07485 | -
N-[(R)-4'-Phosphopantothenoyl]-L-cysteine carboxy-lyase | (R)-4'-Phosphopantothenoyl-L-cysteine + H+ -> Phosphopantetheine + CO2 | cytosol | 4.1.1.36 | sazo:D1868_01020 or cso:CLS_32480 | -
CoA:apo-[acyl-carrier-protein] pantetheinephosphotransferase | apo-ACP + CoA <-> Adenosine 3-5-bisphosphate + ACP | cytosol | 2.7.8.-, 2.7.8.7 | ahm:TL08_17625 or cls:CXIVA_08900 | -
Acetolactate Synthase | 2 Pyruvate + H+ -> ALCTT + CO2 | cytosol | 2.2.1.6 | puf:UFO1_4183 | -
ATP:pantothenate 4-phosphotransferase | PAN [extracellular] + H2O [cytosol] + ATP [cytosol] -> ADP [cytosol] + Phosphate [cytosol] + H+ [cytosol] + PAN [cytosol] | several | - | - | -
ATP:pantothenate 4'-phosphotransferase | PAN + ATP <-> ADP + H+ + 4-phosphopantothenate | cytosol | 2.7.1.33 | clb:Clo1100_1784 or ova:OBV_27770 or tur:AT726_07485 | -
(R)-4'-Phosphopantothenate:L-Cysteine Ligase | 4-phosphopantothenate + L-Cysteine + CTP -> CMP + PPi + 2 H+ + (R)-4'-Phosphopantothenoyl-L-cysteine | cytosol | 6.3.2.5 | sazo:D1868_01020 or cso:CLS_32480 | -